One subsystem of KBase model GCF_000155735.2, a genome-scale metabolic model of Octadecabacter arcticus 238: 23 reactions and 84 genes.
The model file names no subsystems; reactions are grouped by the subsystem or pathway that their identifiers have in BiGG, VMH, KEGG or MetaCyc, so a group may be only a fragment of its pathway.

1. Urea transport via facilitate diffusion
   Urea [extracellular space] ⇌ Urea [cytosol]
   Genes: OA238_RS26160

2. D-xylose transport via ABC system
   H2O [cytosol] + ATP [cytosol] + Xylose [extracellular space] → ADP [cytosol] + Phosphate [cytosol] + H+ [cytosol] + Xylose [cytosol]
   Genes: OA238_RS08530 and OA238_RS07965 and OA238_RS08520

3. ATP phosphohydrolase (glycerol-3-phosphate-importing), EC 3.6.3.20, 7.6.2.j
   H2O [cytosol] + ATP [cytosol] + Glycerol-3-phosphate [extracellular space] → ADP [cytosol] + Phosphate [cytosol] + H+ [cytosol] + Glycerol-3-phosphate [cytosol]
   Genes: (OA238_RS27765 and OA238_RS16275 and OA238_RS19750 and OA238_RS00195) or OA238_RS22120 or OA238_RS00205 or (OA238_RS00215 and OA238_RS00200)

4. nonpolar-amino-acid-transporting ATPase, EC 3.6.3.22
   H2O [cytosol] + ATP [cytosol] + L-Leucine [extracellular space] → ADP [cytosol] + Phosphate [cytosol] + H+ [cytosol] + L-Leucine [cytosol]
   Genes: (OA238_RS10675 and OA238_RS04530 and OA238_RS08920) or (OA238_RS10690 and OA238_RS08905) or (OA238_RS04520 and OA238_RS10685 and OA238_RS08910 and OA238_RS13770) or (OA238_RS10670 and OA238_RS08925 and OA238_RS04525) or (OA238_RS08915 and OA238_RS10680)

5. arginine/ornithine antiporter
   L-Arginine [extracellular space] + Ornithine [cytosol] ⇌ L-Arginine [cytosol] + Ornithine [extracellular space]
   Genes: OA238_RS01745

6. ATP phosphohydrolase (polar-amino-acid-importing), EC 3.6.3.21
   H2O [cytosol] + ATP [cytosol] + L-Histidine [extracellular space] → ADP [cytosol] + Phosphate [cytosol] + H+ [cytosol] + L-Histidine [cytosol]
   Genes: (OA238_RS15495 and OA238_RS03845) or OA238_RS03825

7. ATP phosphohydrolase (taurine-importing), EC 3.6.3.36, 3.A.1.17.-
   H2O [cytosol] + ATP [cytosol] + Taurine [extracellular space] → ADP [cytosol] + Phosphate [cytosol] + H+ [cytosol] + Taurine [cytosol]
   Genes: OA238_RS01970 or OA238_RS01965 or OA238_RS01975

8. spermidine transport via ABC system, EC 3.6.3.31
   H2O [cytosol] + ATP [cytosol] + Spermidine [extracellular space] → ADP [cytosol] + Phosphate [cytosol] + H+ [cytosol] + Spermidine [cytosol]
   Genes: OA238_RS27915 and OA238_RS18930 and OA238_RS18925 and OA238_RS10645 and OA238_RS18940 and OA238_RS24190 and OA238_RS10640 and OA238_RS18935 and OA238_RS24180 and OA238_RS24185 and OA238_RS10635

9. putrescine transport via ABC system, EC 3.6.3.31
   H2O [cytosol] + ATP [cytosol] + Putrescine [extracellular space] → ADP [cytosol] + Phosphate [cytosol] + H+ [cytosol] + Putrescine [cytosol]
   Genes: OA238_RS27915 and OA238_RS18930 and OA238_RS18925 and OA238_RS10645 and OA238_RS18940 and OA238_RS24190 and OA238_RS10640 and OA238_RS18935 and OA238_RS24180 and OA238_RS24185 and OA238_RS10635

10. L-arabinose transport via ABC system
   H2O [cytosol] + ATP [cytosol] + L-Arabinose [extracellular space] → ADP [cytosol] + Phosphate [cytosol] + H+ [cytosol] + L-Arabinose [cytosol]
   Genes: (OA238_RS28220 and OA238_RS19770 and OA238_RS19765 and OA238_RS28225) or (OA238_RS16515 and OA238_RS14465)

11. ATP phosphohydrolase (disaccharide-importing), EC 3.6.3.18
   H2O [cytosol] + ATP [cytosol] + Amylotriose [extracellular space] → ADP [cytosol] + Phosphate [cytosol] + H+ [cytosol] + Amylotriose [cytosol]
   Genes: OA238_RS18765 and OA238_RS16290 and OA238_RS28210 and OA238_RS27790

12. ATP phosphohydrolase (polar-amino-acid-importing), EC 3.6.3.21
   H2O [cytosol] + ATP [cytosol] + L-Aspartate [extracellular space] → ADP [cytosol] + Phosphate [cytosol] + L-Aspartate [cytosol] + H+ [cytosol]
   Genes: OA238_RS20110

13. Maltose-ABC transport, EC 3.6.3.18, 3.6.3.19, 3.A.1.1.-
   H2O [cytosol] + ATP [cytosol] + Maltose [extracellular space] → ADP [cytosol] + Phosphate [cytosol] + H+ [cytosol] + Maltose [cytosol]
   Genes: (OA238_RS18765 and OA238_RS28210) or (OA238_RS28220 and OA238_RS19770 and OA238_RS19765 and OA238_RS28225) or (OA238_RS16290 and OA238_RS27790)

14. ATP phosphohydrolase (polar-amino-acid-importing), EC 3.6.3.21
   H2O [cytosol] + ATP [cytosol] + L-Glutamate [extracellular space] → ADP [cytosol] + Phosphate [cytosol] + L-Glutamate [cytosol] + H+ [cytosol]
   Genes: OA238_RS20110

15. Glycine betaine transport via ABC system, EC 3.A.1.12.-
   H2O [cytosol] + ATP [cytosol] + BET [extracellular space] → ADP [cytosol] + Phosphate [cytosol] + H+ [cytosol] + BET [cytosol]
   Genes: OA238_RS24800 or (OA238_RS14705 and OA238_RS14320 and OA238_RS11555 and OA238_RS03150 and OA238_RS19045) or (OA238_RS14305 and OA238_RS14710 and OA238_RS03160 and OA238_RS24795) or OA238_RS24800

16. nonpolar-amino-acid-transporting ATPase, EC 3.6.3.22
   H2O [cytosol] + ATP [cytosol] + L-Proline [extracellular space] → ADP [cytosol] + Phosphate [cytosol] + H+ [cytosol] + L-Proline [cytosol]
   Genes: (OA238_RS14705 and OA238_RS14320 and OA238_RS11555 and OA238_RS03150 and OA238_RS19045) or (OA238_RS14305 and OA238_RS14710 and OA238_RS03160 and OA238_RS24795)

17. monosaccharide-transporting ATPase, EC 3.6.3.17
   H2O [cytosol] + ATP [cytosol] + D-Ribose [extracellular space] → ADP [cytosol] + Phosphate [cytosol] + H+ [cytosol] + D-Ribose [cytosol]
   Genes: OA238_RS23130 and OA238_RS23635 and OA238_RS21985 and OA238_RS13300 and OA238_RS21440 and OA238_RS23125 and OA238_RS23550 and OA238_RS07955 and OA238_RS13305 and OA238_RS07945 and OA238_RS19005 and OA238_RS07950 and OA238_RS23895 and OA238_RS23890 and OA238_RS23545 and OA238_RS21980

18. Crotono-betaine ABC transport
   H2O [cytosol] + ATP [cytosol] + crotonobetaine [extracellular space] → ADP [cytosol] + Phosphate [cytosol] + H+ [cytosol] + crotonobetaine [cytosol]
   Genes: OA238_RS24800

19. maltohexaose transport via ABC system
   H2O [cytosol] + ATP [cytosol] + Maltohexaose [extracellular space] → ADP [cytosol] + Phosphate [cytosol] + H+ [cytosol] + Maltohexaose [cytosol]
   Genes: (OA238_RS16290 and OA238_RS27790) or (OA238_RS18765 and OA238_RS28210)

20. nonpolar-amino-acid-transporting ATPase, EC 3.6.3.22
   H2O [cytosol] + ATP [cytosol] + L-Isoleucine [extracellular space] → ADP [cytosol] + Phosphate [cytosol] + H+ [cytosol] + L-Isoleucine [cytosol]
   Genes: (OA238_RS10675 and OA238_RS04530 and OA238_RS08920) or (OA238_RS10690 and OA238_RS08905) or (OA238_RS04520 and OA238_RS10685 and OA238_RS08910 and OA238_RS13770) or (OA238_RS10670 and OA238_RS08925 and OA238_RS04525) or (OA238_RS08915 and OA238_RS10680)

21. nonpolar-amino-acid-transporting ATPase, EC 3.6.3.22
   H2O [cytosol] + ATP [cytosol] + L-Valine [extracellular space] → ADP [cytosol] + Phosphate [cytosol] + H+ [cytosol] + L-Valine [cytosol]
   Genes: (OA238_RS10675 and OA238_RS04530 and OA238_RS08920) or (OA238_RS10690 and OA238_RS08905) or (OA238_RS04520 and OA238_RS10685 and OA238_RS08910 and OA238_RS13770) or (OA238_RS10670 and OA238_RS08925 and OA238_RS04525) or (OA238_RS08915 and OA238_RS10680)

22. thiamine transport via ABC system, EC 7.6.2.p
   H2O [cytosol] + ATP [cytosol] + Thiamin [extracellular space] → ADP [cytosol] + Phosphate [cytosol] + H+ [cytosol] + Thiamin [cytosol]
   Genes: OA238_RS26075 and OA238_RS26085 and OA238_RS26080

23. D-Glucose-ABC transport, EC 7.5.2.-
   H2O [cytosol] + ATP [cytosol] + D-Glucose [extracellular space] → ADP [cytosol] + Phosphate [cytosol] + D-Glucose [cytosol] + H+ [cytosol]
   Genes: OA238_RS28220 and OA238_RS19770 and OA238_RS19765 and OA238_RS28225

Subsystem: Transport, Inner Membrane